Lysine Biosynthesis DAP Pathway in an organism or community that the file does not name
Subsystem of AAA024D14Balanced (celawson87/reverseEcology), a genome-scale metabolic model of an organism or community that the file does not name. It holds 3 reactions and 3 genes.

1. LL-2,6-Diaminoheptanedioate 2-epimerase, EC 5.1.1.7
   LL-2,6-Diaminopimelate ⇌ meso-2,6-Diaminopimelate  (cytoplasm)
   Genes: kb|g.236155.CDS.19

2. meso-2,6-Diaminoheptanedioate carboxy-lyase, EC 4.1.1.20
   H+ + meso-2,6-Diaminopimelate → CO2 + L-Lysine  (cytoplasm)
   Genes: kb|g.236155.CDS.80

3. Succinyl-CoA:2,3,4,5-tetrahydropyridine-2,6-dicarboxylate, EC 2.3.1.117
   H2O + Succinyl-CoA + tetrahydrodipicolinate → CoA + N-Succinyl-L-2-amino-6-oxopimelate  (cytoplasm)
   Genes: kb|g.236155.CDS.763